Pathway: Biosynthesis of unsaturated fatty acids - Brucella suis ZW046
KEGG pathway bsg01040
Organism: Brucella suis ZW046 (Prokaryotes > Bacteria > Alphaproteobacteria > Brucella)
Genes are placed on KEGG's reference pathway by orthology. The organism may not use every step.
Class: Metabolism > Lipid metabolism

[Reactions]
* Palmitoyl-CoA => Hexadecanoic acid. Palmitoyl-CoA + H2O <=> CoA + Hexadecanoic acid (R01274, EC 3.1.2.2, 3.1.2.20, 3.1.2.-). Catalysed by acyl-CoA thioesterase I: IY72_00285; acyl-CoA thioesterase II: IY72_09050; acyl-CoA thioesterase: IY72_07155.
